One subsystem of B_producta (DriesClose/Validation-PaRMMoSaHN), a genome-scale metabolic model of an organism or community that the file does not name: 8 reactions and 7 genes.

- D-Glucose + ATP => H+ + ADP + D-glucose-6-phosphate in the cytosol. ATP:D-glucose 6-phosphotransferase (EC 2.7.1.1, 2.7.1.2), encoded by OCPOBL_00040 or OCPOBL_02520. KEGG R00299; MetaNetX MNXR100612.
- Glucose-1-phosphate <=> D-glucose-6-phosphate in the cytosol. alpha-D-Glucose 1-phosphate 1,6-phosphomutase (EC 5.4.2.2, 2.7.5.1), encoded by OCPOBL_10225 or OCPOBL_27565. KEGG R08639; MetaNetX MNXR102548.
- Ribose 1-phosphate <=> ribose-5-phosphate in the cytosol. D-Ribose 1,5-phosphomutase (EC 5.4.2.7, 2.7.5.6), encoded by OCPOBL_01115 or OCPOBL_10225 or OCPOBL_11070 or OCPOBL_15870 or OCPOBL_27565. MetaNetX MNXR106810.
- beta-D-Glucose + ATP => H+ + ADP + beta-D-Glucose 6-phosphate in the cytosol. ATP:beta-D-glucose 6-phosphotransferase (EC 2.7.1.1, 2.7.1.2), encoded by OCPOBL_00040 or OCPOBL_02520. KEGG R01600; MetaNetX MNXR107081.
- Glucose-1-phosphate <=> beta-D-Glucose 6-phosphate in the cytosol. alpha-D-glucose 1,6-phosphomutase (EC 5.4.2.2, 2.7.5.1), encoded by OCPOBL_10225 or OCPOBL_27565.
- alpha-D-Hexose 1-phosphate <=> alpha-D-Hexose 6-phosphate in the cytosol. alpha-D-Hexose 1-phosphate 1,6-phosphomutase (EC 5.4.2.2, 2.7.5.1), encoded by OCPOBL_10225 or OCPOBL_27565. KEGG R03319; MetaNetX MNXR108091.
- Ribose 1-phosphate <=> alpha-D-Ribose 5-phosphate in the cytosol. D-Ribose 1,5-phosphomutase (EC 5.4.2.7, 2.7.5.6), encoded by OCPOBL_01115 or OCPOBL_10225 or OCPOBL_11070 or OCPOBL_15870 or OCPOBL_27565.
- ATP + ALPHA-D-GLUCOSE => H+ + ADP + 6-O-phosphonato-alpha-D-glucopyranose in the cytosol. ATP:alpha-D-glucose 6-phosphotransferase (EC 2.7.1.1, 2.7.1.2), encoded by OCPOBL_00040 or OCPOBL_02520.

Subsystem: GDP-glucose biosynthesis